Histidine metabolism in an organism or community that the file does not name
Subsystem of gimme_rna_output (diCenzo-GC/Tn-Core), a genome-scale metabolic model of an organism or community that the file does not name. It holds 15 reactions and 23 genes.
The model file names no subsystems; reactions are grouped by the subsystem or pathway that their identifiers have in BiGG, VMH, KEGG or MetaCyc, so a group may be only a fragment of its pathway.

- H2O + 4-Imidazolone-5-propanoate → N-Formimino-L-glutamate in the cytosol. 4-imidazolone-5-propanoate amidohydrolase (EC 3.5.2.7), encoded by smb21166. PROTEIN_ASSOCIATION:hutI;KEGG_RID:R02288;PROTEIN_CLASS:3.5.2.7
- H2O + N-Formimino-L-glutamate → N-Formyl-L-glutamate + NH3 in the cytosol. N-Formimino-L-glutamate iminohydrolase (EC 3.5.3.13), encoded by smc00673. PROTEIN_ASSOCIATION:smc00673;KEGG_RID:R02286;PROTEIN_CLASS:3.5.3.13
- H2O + N-Formyl-L-glutamate → Formate + L-Glutamate in the cytosol. N-Formyl-L-glutamate amidohydrolase (EC 3.5.1.68), encoded by smb21164. PROTEIN_ASSOCIATION:hutG;KEGG_RID:R00525;PROTEIN_CLASS:3.5.1.68
- 2-Oxoglutarate + L-histidinol-phosphate → L-Glutamate + imidazole acetol-phosphate in the cytosol. 5-Amino-2-oxopentanoate:2-oxoglutarate aminotransferase (EC 2.6.1.9), encoded by smc03885 and (smc02393 or smc00710 or sma0387). PROTEIN_ASSOCIATION:(hisC2 and (smc02393 or hisC1 or hisC3));KEGG_RID:R03243;PROTEIN_CLASS:2.6.1.9
- 4-Imidazolone-5-propanoate → H2O + Urocanate in the cytosol. 4,5-Dihydro-4-oxo-5-imidazolepropanoate hydro-lyase (EC 4.2.1.49), encoded by smb21163. PROTEIN_ASSOCIATION:hutU;KEGG_RID:R02914;PROTEIN_CLASS:4.2.1.49
- ATP + PRPP → PPi + Phosphoribosyl-ATP in the cytosol. 1-(5-Phospho-D-ribosyl)-ATP:pyrophosphate phosphoribosyl-transferase (EC 2.4.2.17), encoded by smc00917 and smc00918. PROTEIN_ASSOCIATION:(hisG and hisZ);KEGG_RID:R01071;PROTEIN_CLASS:2.4.2.17
- H2O + Phosphoribosyl-ATP → PPi + Phosphoribosyl-AMP in the cytosol. Phosphoribosyl-ATP pyrophosphohydrolase (EC 3.6.1.31), encoded by smc02568 and smc01004. PROTEIN_ASSOCIATION:(hisE and hisI);KEGG_RID:R04035;PROTEIN_CLASS:3.6.1.31
- H2O + Phosphoribosyl-AMP → phosphoribosylformiminoaicar-phosphate in the cytosol. 1-(5-phospho-D-ribosyl)-AMP 1,6-hydrolase (EC 3.5.4.19), encoded by smc02568 and smc01004. PROTEIN_ASSOCIATION:(hisE and hisI);KEGG_RID:R04037;PROTEIN_CLASS:3.5.4.19
- phosphoribosylformiminoaicar-phosphate → phosphoribulosylformimino-AICAR-phosphate in the cytosol. N-(5'-Phospho-D-ribosylformimino)-5-amino-1- (EC 5.3.1.16), encoded by smc02570. PROTEIN_ASSOCIATION:hisA;KEGG_RID:R04640;PROTEIN_CLASS:5.3.1.16
- L-Glutamine + phosphoribulosylformimino-AICAR-phosphate → H+ + L-Glutamate + AICAR + D-erythro-imidazol-glycerol-phosphate in the cytosol. Imidazole-glycerol-3-phosphate synthase (EC 2.4.2.-, 4.1.3.-, 4.3.2.10), encoded by smc02569 and smc02572. PROTEIN_ASSOCIATION:(hisF and hisH);KEGG_RID:R04558
- D-erythro-imidazol-glycerol-phosphate → H2O + imidazole acetol-phosphate in the cytosol. D-erythro-1-(Imidazol-4-yl)glycerol 3-phosphate hydro-lyase (EC 4.2.1.19), encoded by smc02574. PROTEIN_ASSOCIATION:hisB;KEGG_RID:R03457;PROTEIN_CLASS:4.2.1.19
- H2O + L-histidinol-phosphate → H+ + Phosphate + L-Histidinol in the cytosol. L-Histidinol-phosphate phosphohydrolase (EC 3.1.3.15), encoded by sma0483 or smc04042. PROTEIN_ASSOCIATION:(Sma0483 or Smc04042);KEGG_RID:R03013;PROTEIN_CLASS:3.1.3.15
- NAD + L-Histidinol → H+ + NADH + L-Histidinal in the cytosol. L-Histidinol:NAD+ oxidoreductase (EC 1.1.1.23), encoded by sma0398 or smc02307. PROTEIN_ASSOCIATION:(hisD2 or hisD);KEGG_RID:R03012;PROTEIN_CLASS:1.1.1.23
- H2O + NAD + L-Histidinal → 2 H+ + NADH + L-Histidine in the cytosol. L-Histidinal:NAD+ oxidoreductase (EC 1.1.1.23), encoded by sma0398 or smc02307. PROTEIN_ASSOCIATION:(hisD2 or hisD);KEGG_RID:R01163;PROTEIN_CLASS:1.1.1.23
- L-Histidine → NH3 + Urocanate in the cytosol. L-Histidine ammonia-lyase (EC 4.3.1.3), encoded by smb21165 or smc00669 or sma0306. PROTEIN_ASSOCIATION:(hutH or hutH2 or sma0306);KEGG_RID:R01168;PROTEIN_CLASS:4.3.1.3